1225197.5 (emmamglass/PATHGENN): Selenocompound metabolism
Organism: Streptococcus mutans B04Sm5
6 reactions and 18 genes.
The model file names no subsystems; reactions are grouped by the subsystem or pathway that their identifiers have in BiGG, VMH, KEGG or MetaCyc, so a group may be only a fragment of its pathway.
The model names genes by KEGG entries, such as lfs:HFV01_06515. These are probably homologs, not this organism's own genes.

1. Hydrogen selenide:NADP+ oxidoreductase, EC 1.8.1.-, 1.8.1.9
   Selenite + 3 NADPH + 4 H+ <=> Selenide + 3 H2O + 3 NADP  (cytosol)
   Genes: lfs:HFV01_06515 or cln:UPTC3659_1133 or bprc:D521_1445 or taci:TDSAC_0959 or hcv:FTV88_2844 or ran:Riean_0106 or smu:SMU_463

2. methaneselenol:NADP+ oxidoreductase, EC 1.8.1.9
   Methylselenic acid + 2 NADPH + 3 H+ <=> Methaneselenol + 2 H2O + 2 NADP  (cytosol)
   Genes: lfs:HFV01_06515 or cln:UPTC3659_1133 or bprc:D521_1445 or taci:TDSAC_0959 or hcv:FTV88_2844 or ran:Riean_0106 or smu:SMU_463

3. O-phosphorylhomoserine phosphate-lyase (adding selenocysteine), EC 2.5.1.48
   Selenocysteine + O-Phosphorylhomoserine <=> Selenocystathionine + Phosphate  (cytosol)
   Genes: smc:SmuNN2025_0442

4. Selenocystathionine L-homocysteine-lyase (deaminating), EC 4.4.1.8
   H2O + Selenocystathionine <=> NH3 + Pyruvate + Selenohomocysteine  (cytosol)
   Genes: fpe:Ferpe_0257 or smj:SMULJ23_0459

5. 5-methyltetrahydropteroyltri-L-glutamate:L-selenohomocysteine Se-methyltransferase, EC 2.1.1.13, 2.1.1.14
   Selenohomocysteine + 5-Methyltetrahydropteroyltri-L-glutamate <=> Selenomethionine + Tetrahydropteroyltri-L-glutamate  (cytosol)
   Genes: smu:SMU_873 or daa:AKL17_2636 or smc:SmuNN2025_0623

6. ATP:selenate adenylyltransferase, EC 2.7.7.4
   Selenate + ATP <=> PPi + Adenylylselenate  (cytosol)
   Genes: bvl:BF3285c1_0489 or gdj:Gdia_3126 or gur:Gura_3828 or fer:FNB15_04195 or gao:A2G06_08380

Genes: smu:SMU_873, daa:AKL17_2636, smc:SmuNN2025_0623, lfs:HFV01_06515, cln:UPTC3659_1133, bprc:D521_1445, taci:TDSAC_0959, hcv:FTV88_2844, ran:Riean_0106, smu:SMU_463, smc:SmuNN2025_0442, fpe:Ferpe_0257, smj:SMULJ23_0459, bvl:BF3285c1_0489, gdj:Gdia_3126, gur:Gura_3828, fer:FNB15_04195, gao:A2G06_08380